One subsystem of Lactobacillus casei (jmcamza/biotech-strains-gems), a genome-scale metabolic model of Lacticaseibacillus casei: 4 reactions.
The model file names no subsystems; reactions are grouped by the subsystem or pathway that their identifiers have in BiGG, VMH, KEGG or MetaCyc, so a group may be only a fragment of its pathway.

1. 3-hydroxyacyl-CoA dehydratase (3-hydroxyisobutyryl-CoA) (mitochondria), EC 4.2.1.17
   H2O + 2-Methylprop-2-enoyl-CoA => (S)-3-Hydroxyisobutyryl-CoA  (cytosol)

2. 2-oxoisovalerate dehydrogenase (acylating; 4-methyl-2-oxopentaoate), EC 1.2.1.25
   4-Methyl-2-oxopentanoate + CoA + NAD+ => CO2 + NADH + Isovaleryl-CoA  (cytosol)

3. 2-oxoisovalerate dehydrogenase (acylating; 3-methyl-2-oxobutanoate), EC 1.2.1.25
   3-Methyl-2-oxobutanoate + CoA + NAD+ => CO2 + NADH + Isobutyryl-CoA  (cytosol)

4. 2-oxoisovalerate dehydrogenase (acylating; 3-methyl-2-oxopentanoate), EC 1.2.1.25
   (S)-3-Methyl-2-oxopentanoate + CoA + NAD+ => CO2 + NADH + 2-Methylbutanoyl-CoA  (cytosol)

Subsystem: Valine, leucine and isoleucine degradation